Vitamin B2 metabolism in Bacteroides vulgatus ERR2230079
Subsystem of AGORA2 Bacteroides vulgatus ERR2230079, a genome-scale metabolic model of Bacteroides vulgatus ERR2230079, version 2.01. It holds 12 reactions and 12 genes.

1. 3,4-Dihydroxy-2-butanone-4-phosphate synthase (DB4PS), EC 4.1.99.12
   D-ribulose 5-phosphate(2-) → 3,4-dihydroxy-2-butanone 4-phosphate + Formate + proton  (cytosol)
   Genes: (ERR2230079.contigs.RAST.CDS.3051 or ERR2230079.contigs.RAST.CDS.3652) and ERR2230079.contigs.RAST.CDS.3652

2. riboflavin synthase (RBFSa), EC 2.5.1.9
   4-(1-D-Ribitylamino)-5-aminouracil + 3,4-dihydroxy-2-butanone 4-phosphate → 6,7-Dimethyl-8-(1-D-ribityl)lumazine + 2 Water + hydrogenphosphate  (cytosol)
   Genes: ERR2230079.contigs.RAST.CDS.915

3. riboflavin synthase (RBFSb), EC 2.5.1.9
   2 6,7-Dimethyl-8-(1-D-ribityl)lumazine → 4-(1-D-Ribitylamino)-5-aminouracil + Riboflavin  (cytosol)
   Genes: ERR2230079.contigs.RAST.CDS.1591

4. Riboflavin Kinase (RBFK), EC 2.7.1.26
   ATP + Riboflavin → ADP + FMN + proton  (cytosol)
   Genes: ERR2230079.contigs.RAST.CDS.2727 and ERR2230079.contigs.RAST.CDS.2727

5. FMN Adenylyltransferase (FMNAT), EC 2.7.7.2
   ATP + FMN + proton → Flavin adenine dinucleotide oxidized + Diphosphate  (cytosol)
   Genes: ERR2230079.contigs.RAST.CDS.2727 and ERR2230079.contigs.RAST.CDS.2727

6. Ferroxidase (FERO), EC 1.16.3.1
   4 Fe2+ + 4 proton + O2 → 4 Fe3+ + 2 Water  (cytosol)
   Genes: ERR2230079.contigs.RAST.CDS.4334

7. GTP cyclohydrolase II (GTPCII), EC 3.5.4.25
   GTP + 3 Water → 2,5-Diamino-6-hydroxy-4-(5-phosphoribosylamino)-pyrimidine + Formate + 2 proton + Diphosphate  (cytosol)
   Genes: ERR2230079.contigs.RAST.CDS.3652

8. diaminohydroxyphosphoribosylaminopyrimidine deaminase (DHPPDA), EC 3.5.4.26
   2,5-Diamino-6-hydroxy-4-(5-phosphoribosylamino)-pyrimidine + Water + proton → 5-Amino-6-(5-phosphoribosylamino)uracil + Ammonium  (cytosol)
   Genes: ERR2230079.contigs.RAST.CDS.4501 and ERR2230079.contigs.RAST.CDS.4501

9. 5-amino-6-(5-phosphoribosylamino)uracil reductase (APRAUR), EC 1.1.1.193
   5-Amino-6-(5-phosphoribosylamino)uracil + proton + Nicotinamide adenine dinucleotide phosphate - reduced → 5-Amino-6-(5-phosphoribitylamino)uracil + Nicotinamide adenine dinucleotide phosphate  (cytosol)
   Genes: ERR2230079.contigs.RAST.CDS.4501

10. pyrimidine phosphatase (PMDPHT), EC 3.1.3.-
   5-Amino-6-(5-phosphoribitylamino)uracil + Water → 4-(1-D-Ribitylamino)-5-aminouracil + hydrogenphosphate  (cytosol)

11. GTP diphosphokinase (GTPDPK), EC 2.7.6.5
   ATP + GTP → AMP + Guanosine 3-diphosphate 5-triphosphate + proton  (cytosol)
   Genes: ERR2230079.contigs.RAST.CDS.2057 or ERR2230079.contigs.RAST.CDS.2163

12. 5-Nucleotidase (dTMP) (NTD5_a), EC 3.1.3.35, 3.1.3.5, 3.1.3.89
   Water + NMN → hydrogenphosphate + N-Ribosylnicotinamide  (cytosol)
   Genes: ERR2230079.contigs.RAST.CDS.752 or ERR2230079.contigs.RAST.CDS.1596 or ERR2230079.contigs.RAST.CDS.753